model_modified (SysBioChalmers/EnzymeConstrained_humanModels): genome-scale metabolic model of Homo sapiens
File model_modified.mat in the GitHub repository SysBioChalmers/EnzymeConstrained_humanModels.
Automatically generated model for NCI-H226

The model has 6921 reactions, 5467 metabolites and 2150 genes. Metabolites by compartment: cytosol 1901, mitochondria 742, boundary 629, extracellular 588, endoplasmic reticulum 560, peroxisome 383, lysosome 338, Golgi apparatus 219, nucleus 106, inner mitochondria 1.

Subsystems (reactions, genes):
- Transport reactions: 1781, 323
- Exchange/demand reactions: 741, 9
- Fatty acid oxidation: 361, 56
- Leukotriene metabolism: 133, 111
- Carnitine shuttle (endoplasmic reticular): 131, 7
- Formation and hydrolysis of cholesterol esters: 126, 2
- Nucleotide metabolism: 111, 141
- Carnitine shuttle (mitochondrial): 109, 6
- N-glycan metabolism: 100, 64
- Glycerophospholipid metabolism: 92, 73
- Sphingolipid metabolism: 90, 97
- Purine metabolism: 87, 92
- Inositol phosphate metabolism: 86, 85
- Arginine and proline metabolism: 76, 36
- Keratan sulfate degradation: 75, 13
- Glycerolipid metabolism: 74, 39
- Arachidonic acid metabolism: 69, 49
- Pyrimidine metabolism: 62, 58
- Metabolism of xenobiotics by cytochrome P450: 62, 30
- Acyl-CoA hydrolysis: 61, 5
- Folate metabolism: 60, 20
- Fatty acid activation (cytosolic): 59, 4
- Omega-3 fatty acid metabolism: 59, 38
- Keratan sulfate biosynthesis: 59, 14
- Phenylalanine, tyrosine and tryptophan biosynthesis: 56, 46
- Fatty acid biosynthesis: 56, 17
- Carnitine shuttle (cytosolic): 56, 3
- Beta oxidation of even-chain fatty acids (mitochondrial): 56, 12
- Fatty acid activation (endoplasmic reticular): 55, 4
- Bile acid biosynthesis: 53, 52
- Estrogen metabolism: 51, 21
- Retinol metabolism: 50, 26
- Cholesterol metabolism: 49, 25
- Beta oxidation of even-chain fatty acids (peroxisomal): 47, 9
- Chondroitin / heparan sulfate biosynthesis: 44, 30
- Tricarboxylic acid cycle and glyoxylate/dicarboxylate metabolism: 42, 42
- Miscellaneous: 42, 39
- Steroid metabolism: 40, 34
- Chondroitin sulfate degradation: 40, 13
- Valine, leucine, and isoleucine metabolism: 39, 40
- Beta oxidation of odd-chain fatty acids (mitochondrial): 38, 11
- Glycolysis / Gluconeogenesis: 36, 52
- Beta oxidation of unsaturated fatty acids (n-9) (peroxisomal): 36, 9
- Starch and sucrose metabolism: 35, 15
- Omega-6 fatty acid metabolism: 35, 32
- Glycine, serine and threonine metabolism: 34, 30
- Fatty acid biosynthesis (unsaturated): 32, 11
- Cysteine and methionine metabolism: 31, 32
- Fatty acid biosynthesis (even-chain): 30, 5
- Nicotinate and nicotinamide metabolism: 30, 30
- Alanine, aspartate and glutamate metabolism: 29, 24
- Fatty acid biosynthesis (odd-chain): 29, 1
- Heparan sulfate degradation: 29, 11
- Vitamin E metabolism: 29, 28
- Drug metabolism: 29, 18
- Glycosylphosphatidylinositol (GPI)-anchor biosynthesis: 28, 24
- Pentose phosphate pathway: 27, 22
- Cholesterol biosynthesis 1 (Bloch pathway): 27, 19
- Pyruvate metabolism: 26, 30
- Lysine metabolism: 26, 52
- Tyrosine metabolism: 25, 20
- Biopterin metabolism: 25, 7
- Pool reactions: 24, 11
- Amino sugar and nucleotide sugar metabolism: 23, 24
- Androgen metabolism: 23, 14
- Beta oxidation of poly-unsaturated fatty acids (mitochondrial): 22, 11
- Beta oxidation of unsaturated fatty acids (n-9) (mitochondrial): 21, 13
- Glycosphingolipid biosynthesis-ganglio series: 21, 14
- Aminoacyl-tRNA biosynthesis: 20, 27
- Fatty acid elongation (even-chain): 20, 11
- Acylglycerides metabolism: 20, 22
- Prostaglandin biosynthesis: 20, 18
- Vitamin D metabolism: 20, 4
- Beta oxidation of phytanic acid (peroxisomal): 19, 17
- Beta oxidation of di-unsaturated fatty acids (n-6) (mitochondrial): 19, 15
- Propanoate metabolism: 17, 32
- Glutathione metabolism: 17, 22
- Beta oxidation of di-unsaturated fatty acids (n-6) (peroxisomal): 17, 11
- Beta oxidation of unsaturated fatty acids (n-7) (mitochondrial): 17, 13
- Galactose metabolism: 16, 21
- Cholesterol biosynthesis 3 (Kandustch-Russell pathway): 16, 9
- Glycosphingolipid metabolism: 16, 54
- Pantothenate and CoA biosynthesis: 16, 11
- Porphyrin metabolism: 16, 16
- Artificial: 16, 0
- Fructose and mannose metabolism: 15, 19
- Eicosanoid metabolism: 15, 14
- Terpenoid backbone biosynthesis: 15, 12
- Isolated: 15, 369
- Metabolism of other amino acids: 14, 18
- Biotin metabolism: 14, 4
- Beta oxidation of branched-chain fatty acids (mitochondrial): 13, 9
- Pentose and glucuronate interconversions: 12, 10
- Fatty acid elongation (odd-chain): 12, 11
- Fatty acid desaturation (even-chain): 12, 5
- Histidine metabolism: 11, 31
- Vitamin B6 metabolism: 11, 8
- Phosphatidylinositol phosphate metabolism: 11, 12
- Beta-alanine metabolism: 10, 11
- O-glycan metabolism: 10, 21
- Glycosphingolipid biosynthesis-lacto and neolacto series: 10, 11
- Blood group biosynthesis: 10, 8
- Oxidative phosphorylation: 9, 103
- Linoleate metabolism: 9, 10
- Ether lipid metabolism: 9, 25
- Ubiquinone synthesis: 9, 3
- Protein degradation: 8, 15
- Carnitine shuttle (peroxisomal): 8, 7
- Beta oxidation of unsaturated fatty acids (n-7) (peroxisomal): 8, 9
- Glycosphingolipid biosynthesis-globo series: 8, 11
- Bile acid recycling: 8, 5
- Butanoate metabolism: 7, 14
- Serotonin and melatonin biosynthesis: 7, 15
- Tryptophan metabolism: 6, 12
- ROS detoxification: 6, 4
- Lipoic acid metabolism: 6, 3
- Vitamin A metabolism: 6, 4
- Protein assembly: 5, 1
- Thiamine metabolism: 5, 3
- Protein modification: 4, 131
- Sulfur metabolism: 4, 4
- C5-branched dibasic acid metabolism: 4, 3
- Cholesterol biosynthesis 2: 4, 3
- Glucocorticoid biosynthesis: 4, 2
- Riboflavin metabolism: 4, 6
- Vitamin B12 metabolism: 4, 2
- Ascorbate and aldarate metabolism: 3, 7
- Fatty acid desaturation (odd-chain): 2, 2
- Artificial reactions: 2, 0
- Heme synthesis: 2, 2
- Heme degradation: 2, 2
- Nitrogen metabolism: 1, 4
- R group synthesis: 1, 0
- Triacylglycerol synthesis: 1, 1
- Phenylalanine metabolism: 1, 1
- CoA synthesis: 1, 1
- Beta oxidation of odd-chain fatty acids (peroxisomal): 1, 0